# Degradation of aromatic compounds - Niveibacterium microcysteis
KEGG pathway niv01220
Organism: Niveibacterium microcysteis (Prokaryotes > Bacteria > Betaproteobacteria > Niveibacterium)
Projected from a reference pathway through KEGG orthologs, so not all of it need apply to this organism.
Class: Pathway map

[Reactions]
* Acetaldehyde => Acetyl-CoA. Acetaldehyde + CoA + NAD+ <=> Acetyl-CoA + NADH + H+ (R00228, EC 1.2.1.10). Catalysed by acetaldehyde dehydrogenase / alcohol dehydrogenase: adhE (JY500_04975).
* 2-Oxo-2,3-dihydrofuran-5-acetate => 3-Oxoadipate. 2-Oxo-2,3-dihydrofuran-5-acetate + H2O <=> 3-Oxoadipate (R02991, EC 3.1.1.24). Catalysed by 3-oxoadipate enol-lactonase: pcaD (JY500_04980).
* 2-Carboxy-2,5-dihydro-5-oxofuran-2-acetate => 2-Oxo-2,3-dihydrofuran-5-acetate. 2-Carboxy-2,5-dihydro-5-oxofuran-2-acetate <=> 2-Oxo-2,3-dihydrofuran-5-acetate + CO2 (R03470, EC 4.1.1.44). Catalysed by 4-carboxymuconolactone decarboxylase: JY500_16915.
* Phenol => 4-Hydroxybenzoate. 4-Hydroxybenzoate <=> Phenol + CO2 (R01238, EC 4.1.1.61). Catalysed by flavin prenyltransferase: JY500_02100.
* 1-Hydroxymethylnaphthalene => 1-Naphthaldehyde. 1-Hydroxymethylnaphthalene + NAD+ <=> 1-Naphthaldehyde + NADH + H+ (R06917, EC 1.1.1.1). Catalysed by acetaldehyde dehydrogenase / alcohol dehydrogenase: adhE; alcohol dehydrogenase, propanol-preferring: JY500_13390.
* (2-Naphthyl)methanol => 2-Naphthaldehyde. (2-Naphthyl)methanol + NAD+ <=> 2-Naphthaldehyde + NADH + H+ (R06927, EC 1.1.1.1). Catalysed by acetaldehyde dehydrogenase / alcohol dehydrogenase: adhE; alcohol dehydrogenase, propanol-preferring: JY500_13390.
